AGORA2 Staphylococcus aureus M0943: Fatty acid synthesis
Organism: Staphylococcus aureus M0943
124 reactions and 11 genes.

- 2-methylpropionyl-ACP,isobutyryl-ACP + H+ + Malonyl-[acyl-carrier protein] -> 4-methyl-3-oxo-pentanoyl-ACP + acyl carrier protein + CO2 in the cytosol. 2-methylpropionyl-ACPmalonyl-[acyl-carrier-protein] C-acyltransferase (decarboxylating) (EC 2.3.1.41), encoded by U3Q_RS08330 and U3Q_RS08335.
- 4-methyl-3-oxo-pentanoyl-ACP + H+ + NADPH <-> 4-methyl-3-hydroxy-pentanoyl-ACP + NADP+ in the cytosol. 4-methyl-3-oxo-pentanoyl-ACPNADP+ oxidoreductase (EC 1.1.1.100), encoded by U3Q_RS09555.
- 3-methylbutanoyl-ACP,isovaleryl-ACP + H+ + Malonyl-[acyl-carrier protein] -> 5-methyl-3-oxo-hexanoyl-ACP + acyl carrier protein + CO2 in the cytosol. 3-methylbutanoyl-ACPmalonyl-[acyl-carrier-protein] C-acyltransferase (decarboxylating) (EC 2.3.1.41), encoded by U3Q_RS08330 and U3Q_RS08335.
- 5-methyl-3-oxo-hexanoyl-ACP + H+ + NADPH <-> 5-methyl-3-hydroxy-hexanoyl-ACP + NADP+ in the cytosol. 5-methyl-3-oxo-hexanoyl-ACPNADP+ oxidoreductase (EC 1.1.1.100), encoded by U3Q_RS09555.
- 5-methyl-3-hydroxy-hexanoyl-ACP -> 5-methyl-trans-hex-2-enoyl-ACP + H2O in the cytosol. 5-methyl-3-hydroxy-hexanoyl-ACP hydro-lyase (EC 4.2.1.59), no gene assigned.
- 5-methyl-trans-hex-2-enoyl-ACP + H+ + NADH -> 5-methyl-hexanoyl-ACP + NAD+ in the cytosol. 5-methyl-trans-hex-2-enoyl-ACPNAD+ oxidoreductase (A-specific) (EC 1.3.1.9), encoded by U3Q_RS08465.
- 5-methyl-hexanoyl-ACP + H+ + Malonyl-[acyl-carrier protein] -> 7-methyl-3-oxo-octanoyl-ACP + acyl carrier protein + CO2 in the cytosol. 5-methyl-hexanoyl-ACPmalonyl-[acyl-carrier-protein] C-acyltransferase (decarboxylating) (EC 2.3.1.41), encoded by U3Q_RS08335 and U3Q_RS08330.
- 7-methyl-3-oxo-octanoyl-ACP + H+ + NADPH <-> 7-methyl-3-hydroxy-octanoyl-ACP + NADP+ in the cytosol. 7-methyl-3-oxo-octanoyl-ACPNADP+ oxidoreductase (EC 1.1.1.100), encoded by U3Q_RS09555.
- 7-methyl-3-hydroxy-octanoyl-ACP -> 7-methyl-trans-oct-2-enoyl-ACP + H2O in the cytosol. 7-methyl-3-hydroxy-octanoyl-ACP hydro-lyase (EC 4.2.1.59), no gene assigned.
- 7-methyl-trans-oct-2-enoyl-ACP + H+ + NADH -> 7-methyl-octanoyl-ACP + NAD+ in the cytosol. 7-methyl-trans-oct-2-enoyl-ACPNAD+ oxidoreductase (A-specific) (EC 1.3.1.9), encoded by U3Q_RS08465.
- 7-methyl-octanoyl-ACP + H+ + Malonyl-[acyl-carrier protein] -> 9-methyl-3-oxo-decanoyl-ACP + acyl carrier protein + CO2 in the cytosol. 7-methyl-octanoyl-ACPmalonyl-[acyl-carrier-protein] C-acyltransferase (decarboxylating) (EC 2.3.1.41), encoded by U3Q_RS08330 and U3Q_RS08335.
- 9-methyl-3-oxo-decanoyl-ACP + H+ + NADPH <-> 9-methyl-3-hydroxy-decanoyl-ACP + NADP+ in the cytosol. 9-methyl-3-oxo-decanoyl-ACPNADP+ oxidoreductase (EC 1.1.1.100), encoded by U3Q_RS09555.
- 9-methyl-3-hydroxy-decanoyl-ACP -> 9-methyl-trans-dec-2-enoyl-ACP + H2O in the cytosol. 9-methyl-3-hydroxy-decanoyl-ACP hydro-lyase (EC 4.2.1.59), no gene assigned.
- 9-methyl-trans-dec-2-enoyl-ACP + H+ + NADH -> 9-methyl-decanoyl-ACP + NAD+ in the cytosol. 9-methyl-trans-dec-2-enoyl-ACPNAD+ oxidoreductase (A-specific) (EC 1.3.1.9), encoded by U3Q_RS08465.
- 9-methyl-decanoyl-ACP + H+ + Malonyl-[acyl-carrier protein] -> 11-methyl-3-oxo-dodecanoyl-ACP + acyl carrier protein + CO2 in the cytosol. 9-methyl-decanoyl-ACPmalonyl-[acyl-carrier-protein] C-acyltransferase (decarboxylating) (EC 2.3.1.41), encoded by U3Q_RS08330 and U3Q_RS08335.
- 11-methyl-3-oxo-dodecanoyl-ACP + H+ + NADPH <-> 11-methyl-3-hydroxy-dodecanoyl-ACP + NADP+ in the cytosol. 11-methyl-3-oxo-dodecanoyl-ACPNADP+ oxidoreductase (EC 1.1.1.100), encoded by U3Q_RS09555.
- 11-methyl-3-hydroxy-dodecanoyl-ACP -> 11-methyl-trans-dodec-2-enoyl-ACP + H2O in the cytosol. 11-methyl-3-hydroxy-dodecanoyl-ACP hydro-lyase (EC 4.2.1.59), no gene assigned.
- 11-methyl-trans-dodec-2-enoyl-ACP + H+ + NADH -> 11-methyl-dodecanoyl-ACP + NAD+ in the cytosol. 11-methyl-trans-dodec-2-enoyl-ACPNAD+ oxidoreductase (A-specific) (EC 1.3.1.9), encoded by U3Q_RS08465.
- 11-methyl-dodecanoyl-ACP + H+ + Malonyl-[acyl-carrier protein] -> 13-methyl-3-oxo-tetra-decanoyl-ACP + acyl carrier protein + CO2 in the cytosol. 11-methyl-dodecanoyl-ACPmalonyl-[acyl-carrier-protein] C-acyltransferase (decarboxylating) (EC 2.3.1.41), encoded by U3Q_RS08335 and U3Q_RS08330.
- 13-methyl-3-oxo-tetra-decanoyl-ACP + H+ + NADPH <-> 13-methyl-3-hydroxy-tetra-decanoyl-ACP + NADP+ in the cytosol. 13-methyl-3-oxo-tetra-decanoyl-ACPNADP+ oxidoreductase (EC 1.1.1.100), encoded by U3Q_RS09555.
- 13-methyl-3-hydroxy-tetra-decanoyl-ACP -> 13-methyl-trans-tetra-dec-2-enoyl-ACP + H2O in the cytosol. 13-methyl-3-hydroxy-tetra-decanoyl-ACP hydro-lyase (EC 4.2.1.59), no gene assigned.
- 13-methyl-trans-tetra-dec-2-enoyl-ACP + H+ + NADH -> 13-methyl-tetra-decanoyl-ACP + NAD+ in the cytosol. 13-methyl-trans-tetra-dec-2-enoyl-ACPNAD+ oxidoreductase (A-specific) (EC 1.3.1.9), encoded by U3Q_RS08465.
- 13-methyl-tetra-decanoyl-ACP + H+ + Malonyl-[acyl-carrier protein] -> 15-methyl-3-oxo-hexa-decanoyl-ACP + acyl carrier protein + CO2 in the cytosol. 13-methyl-tetra-decanoyl-ACPmalonyl-[acyl-carrier-protein] C-acyltransferase (decarboxylating) (EC 2.3.1.41), encoded by U3Q_RS08335 and U3Q_RS08330.
- 15-methyl-3-oxo-hexa-decanoyl-ACP + H+ + NADPH <-> 15-methyl-3-hydroxy-hexa-decanoyl-ACP + NADP+ in the cytosol. 15-methyl-3-oxo-hexa-decanoyl-ACPNADP+ oxidoreductase (EC 1.1.1.100), encoded by U3Q_RS09555.
- 15-methyl-3-hydroxy-hexa-decanoyl-ACP -> 15-methyl-trans-hexa-dec-2-enoyl-ACP + H2O in the cytosol. 15-methyl-3-hydroxy-hexa-decanoyl-ACP hydro-lyase (EC 4.2.1.59), no gene assigned.
- 15-methyl-trans-hexa-dec-2-enoyl-ACP + H+ + NADH -> 15-methyl-hexa-decanoyl-ACP + NAD+ in the cytosol. 15-methyl-trans-hexa-dec-2-enoyl-ACPNAD+ oxidoreductase (A-specific) (EC 1.3.1.9), encoded by U3Q_RS08465.
- 2-methylbutanoyl-ACP,2-methylbutyryl-ACP + H+ + Malonyl-[acyl-carrier protein] -> 4-methyl-3-oxo-hexanoyl-ACP + acyl carrier protein + CO2 in the cytosol. 4-methyl-3-oxo-hexanoyl-ACPmalonyl-[acyl-carrier-protein] C-acyltransferase (decarboxylating) (EC 2.3.1.41), encoded by U3Q_RS08335 and U3Q_RS08330.
- 4-methyl-3-oxo-hexanoyl-ACP + H+ + NADPH <-> 4-methyl-3-hydroxy-hexanoyl-ACP + NADP+ in the cytosol. 4-methyl-3-oxo-hexanoyl-ACPNADP+ oxidoreductase (EC 1.1.1.100), encoded by U3Q_RS09555.
- 4-methyl-3-hydroxy-hexanoyl-ACP -> 4-methyl-trans-hex-2-enoyl-ACP + H2O in the cytosol. 4-methyl-3-hydroxy-hexanoyl-ACP hydro-lyase (EC 4.2.1.59), no gene assigned.
- 4-methyl-trans-hex-2-enoyl-ACP + H+ + NADH -> 4-methyl-hexanoyl-ACP + NAD+ in the cytosol. 4-methyl-trans-hex-2-enoyl-ACPNAD+ oxidoreductase (A-specific) (EC 1.3.1.9), encoded by U3Q_RS08465.
- 4-methyl-hexanoyl-ACP + H+ + Malonyl-[acyl-carrier protein] -> 6-methyl-3-oxo-octanoyl-ACP + acyl carrier protein + CO2 in the cytosol. 4-methyl-hexanoyl-ACPmalonyl-[acyl-carrier-protein] C-acyltransferase (decarboxylating) (EC 2.3.1.41), encoded by U3Q_RS08330 and U3Q_RS08335.
- 6-methyl-3-oxo-octanoyl-ACP + H+ + NADPH <-> 6-methyl-3-hydroxy-octanoyl-ACP + NADP+ in the cytosol. 6-methyl-3-oxo-octanoyl-ACPNADP+ oxidoreductase (EC 1.1.1.100), encoded by U3Q_RS09555.
- 6-methyl-3-hydroxy-octanoyl-ACP -> 6-methyl-trans-oct-2-enoyl-ACP + H2O in the cytosol. 6-methyl-3-hydroxy-octanoyl-ACP hydro-lyase (EC 4.2.1.59), no gene assigned.
- 6-methyl-trans-oct-2-enoyl-ACP + H+ + NADH -> 6-methyl-octanoyl-ACP + NAD+ in the cytosol. 6-methyl-trans-oct-2-enoyl-ACPNAD+ oxidoreductase (A-specific) (EC 1.3.1.9), encoded by U3Q_RS08465.
- 6-methyl-octanoyl-ACP + H+ + Malonyl-[acyl-carrier protein] -> 8-methyl-3-oxo-decanoyl-ACP + acyl carrier protein + CO2 in the cytosol. 6-methyl-octanoyl-ACPmalonyl-[acyl-carrier-protein] C-acyltransferase (decarboxylating) (EC 2.3.1.41), encoded by U3Q_RS08330 and U3Q_RS08335.
- 8-methyl-3-oxo-decanoyl-ACP + H+ + NADPH <-> 8-methyl-3-hydroxy-decanoyl-ACP + NADP+ in the cytosol. 8-methyl-3-oxo-decanoyl-ACPNADP+ oxidoreductase (EC 1.1.1.100), encoded by U3Q_RS09555.
- 8-methyl-3-hydroxy-decanoyl-ACP -> 8-methyl-trans-dec-2-enoyl-ACP + H2O in the cytosol. 8-methyl-3-hydroxy-decanoyl-ACP hydro-lyase (EC 4.2.1.59), no gene assigned.
- 8-methyl-trans-dec-2-enoyl-ACP + H+ + NADH -> 8-methyl-decanoyl-ACP + NAD+ in the cytosol. 8-methyl-trans-dec-2-enoyl-ACPNAD+ oxidoreductase (A-specific) (EC 1.3.1.9), encoded by U3Q_RS08465.
- 8-methyl-decanoyl-ACP + H+ + Malonyl-[acyl-carrier protein] -> 10-methyl-3-oxo-dodecanoyl-ACP + acyl carrier protein + CO2 in the cytosol. 8-methyl-decanoyl-ACPmalonyl-[acyl-carrier-protein] C-acyltransferase (decarboxylating) (EC 2.3.1.41), encoded by U3Q_RS08335 and U3Q_RS08330.
- 10-methyl-3-oxo-dodecanoyl-ACP + H+ + NADPH <-> 10-methyl-3-hydroxy-dodecanoyl-ACP + NADP+ in the cytosol. 10-methyl-3-oxo-dodecanoyl-ACPNADP+ oxidoreductase (EC 1.1.1.100), encoded by U3Q_RS09555.
- 10-methyl-3-hydroxy-dodecanoyl-ACP -> 10-methyl-trans-dodec-2-enoyl-ACP + H2O in the cytosol. 10-methyl-3-hydroxy-dodecanoyl-ACP hydro-lyase (EC 4.2.1.59), no gene assigned.
- 10-methyl-trans-dodec-2-enoyl-ACP + H+ + NADH -> 10-methyl-dodecanoyl-ACP + NAD+ in the cytosol. 10-methyl-trans-dodec-2-enoyl-ACPNAD+ oxidoreductase (A-specific) (EC 1.3.1.9), encoded by U3Q_RS08465.
- 10-methyl-dodecanoyl-ACP + H+ + Malonyl-[acyl-carrier protein] -> 12-methyl-3-oxo-tetra-decanoyl-ACP + acyl carrier protein + CO2 in the cytosol. 10-methyl-dodecanoyl-ACPmalonyl-[acyl-carrier-protein] C-acyltransferase (decarboxylating) (EC 2.3.1.41), encoded by U3Q_RS08335 and U3Q_RS08330.
- 12-methyl-3-oxo-tetra-decanoyl-ACP + H+ + NADPH <-> 12-methyl-3-hydroxy-tetra-decanoyl-ACP + NADP+ in the cytosol. 12-methyl-3-oxo-tetra-decanoyl-ACPNADP+ oxidoreductase (EC 1.1.1.100), encoded by U3Q_RS09555.
- 12-methyl-3-hydroxy-tetra-decanoyl-ACP -> 12-methyl-trans-tetra-dec-2-enoyl-ACP + H2O in the cytosol. 12-methyl-3-hydroxy-tetra-decanoyl-ACP hydro-lyase (EC 4.2.1.59), no gene assigned.
- 12-methyl-trans-tetra-dec-2-enoyl-ACP + H+ + NADH -> 12-methyl-tetra-decanoyl-ACP + NAD+ in the cytosol. 12-methyl-trans-tetra-dec-2-enoyl-ACPNAD+ oxidoreductase (A-specific) (EC 1.3.1.9), encoded by U3Q_RS08465.
- 12-methyl-tetra-decanoyl-ACP + H+ + Malonyl-[acyl-carrier protein] -> 14-methyl-3-oxo-hexa-decanoyl-ACP + acyl carrier protein + CO2 in the cytosol. 12-methyl-tetra-decanoyl-ACPmalonyl-[acyl-carrier-protein] C-acyltransferase (decarboxylating) (EC 2.3.1.41), encoded by U3Q_RS08330 and U3Q_RS08335.
- 14-methyl-3-oxo-hexa-decanoyl-ACP + H+ + NADPH <-> 14-methyl-3-hydroxy-hexa-decanoyl-ACP + NADP+ in the cytosol. 14-methyl-3-oxo-hexa-decanoyl-ACPNADP+ oxidoreductase (EC 1.1.1.100), encoded by U3Q_RS09555.
- 14-methyl-3-hydroxy-hexa-decanoyl-ACP -> 14-methyl-trans-hexa-dec-2-enoyl-ACP + H2O in the cytosol. 14-methyl-3-hydroxy-hexa-decanoyl-ACP hydro-lyase (EC 4.2.1.59), no gene assigned.
- 14-methyl-trans-hexa-dec-2-enoyl-ACP + H+ + NADH -> 14-methyl-hexa-decanoyl-ACP + NAD+ in the cytosol. 14-methyl-trans-hexa-dec-2-enoyl-ACPNAD+ oxidoreductase (A-specific) (EC 1.3.1.9), encoded by U3Q_RS08465.
- H+ + NADH + trans-Oct-2-enoyl-CoA -> NAD+ + Octanoyl-CoA (n-C8:0CoA) in the cytosol. acyl-CoA dehydrogenase (octanoyl-CoA), reversed (EC 1.3.8.7, 1.3.8.8), encoded by U3Q_RS15090 or U3Q_RS04645.
- trans-Dec-2-enoyl-CoA + H+ + NADH -> Decanoyl-CoA (n-C10:0CoA) + NAD+ in the cytosol. acyl-CoA dehydrogenase (decanoyl-CoA), reversed (EC 1.3.8.7, 1.3.8.8), encoded by U3Q_RS04645 or U3Q_RS15090.
- trans-Dodec-2-enoyl-CoA + H+ + NADH -> Dodecanoyl-CoA (n-C12:0CoA) + NAD+ in the cytosol. acyl-CoA dehydrogenase (dodecanoyl-CoA), reversed (EC 1.3.8.7, 1.3.8.8), encoded by U3Q_RS15090 or U3Q_RS04645.
- H+ + NADH + trans-Tetradec-2-enoyl-CoA -> NAD+ + Tetradecanoyl-CoA (n-C14:0CoA) in the cytosol. acyl-CoA dehydrogenase (tetradecanoyl-CoA), reversed (EC 1.3.8.7, 1.3.8.8), encoded by U3Q_RS15090 or U3Q_RS04645.
- H+ + trans-Hexadec-2-enoyl-CoA + NADH -> NAD+ + Palmitoyl-CoA (n-C16:0CoA) in the cytosol. acyl-CoA dehydrogenase (hexadecanoyl-CoA), irreversible (EC 1.3.8.7, 1.3.8.8), encoded by U3Q_RS04645 or U3Q_RS15090.
- 10-methyl-trans-undec-2-enoyl-ACP + H+ + NADH -> 10-methyl-undecanoyl-ACP + NAD+ in the cytosol. 10-methyl-trans-undec-2-enoyl-ACPNAD+ oxidoreductase (A-specific) (EC 1.3.1.9), encoded by U3Q_RS08465.
- 10-methyl-undecanoyl-ACP + H+ + Malonyl-[acyl-carrier protein] -> 12-methyl-3-oxo-tridecanoyl-ACP + acyl carrier protein + CO2 in the cytosol. 10-methyl-undecanoyl-ACPmalonyl-[acyl-carrier-protein] C-acyltransferase (decarboxylating) (EC 2.3.1.41), encoded by U3Q_RS08335 and U3Q_RS08330.
- 12-methyl-3-oxo-tridecanoyl-ACP + H+ + NADPH <-> 12-methyl-3-hydroxy-tridecanoyl-ACP + NADP+ in the cytosol. 12-methyl-3-oxo-tridecanoyl-ACPNADP+ oxidoreductase (EC 1.1.1.100), encoded by U3Q_RS09555.
- 12-methyl-trans-tridec-2-enoyl-ACP + H+ + NADH -> 12-methyl-tridecanoyl-ACP + NAD+ in the cytosol. 12-methyl-trans-tridec-2-enoyl-ACPNAD+ oxidoreductase (A-specific) (EC 1.3.1.9), encoded by U3Q_RS08465.
- 12-methyl-tridecanoyl-ACP + H+ + Malonyl-[acyl-carrier protein] -> 14-methyl-3-oxo-pentadecanoyl-ACP + acyl carrier protein + CO2 in the cytosol. 12-methyl-tridecanoyl-ACPmalonyl-[acyl-carrier-protein] C-acyltransferase (decarboxylating) (EC 2.3.1.41), encoded by U3Q_RS08335 and U3Q_RS08330.
- 14-methyl-3-oxo-pentadecanoyl-ACP + H+ + NADPH <-> 14-methyl-3-hydroxy-pentadecanoyl-ACP + NADP+ in the cytosol. 14-methyl-3-oxo-pentadecanoyl-ACPNADP+ oxidoreductase (EC 1.1.1.100), encoded by U3Q_RS09555.
- 14-methyl-trans-pentadec-2-enoyl-ACP + H+ + NADH -> 14-methyl-pentadecanoyl-ACP + NAD+ in the cytosol. 14-methyl-trans-pentadec-2-enoyl-ACPNAD+ oxidoreductase (A-specific) (EC 1.3.1.9), encoded by U3Q_RS08465.
- 4-methyl-trans-pent-2-enoyl-ACP + H+ + NADH -> 4-methyl-pentanoyl-ACP + NAD+ in the cytosol. 4-methyl-trans-pent-2-enoyl-ACPNAD+ oxidoreductase (A-specific) (EC 1.3.1.9), encoded by U3Q_RS08465.
- 4-methyl-pentanoyl-ACP + H+ + Malonyl-[acyl-carrier protein] -> 6-methyl-3-oxo-heptanoyl-ACP + acyl carrier protein + CO2 in the cytosol. 4-methyl-pentanoyl-ACPmalonyl-[acyl-carrier-protein] C-acyltransferase (decarboxylating) (EC 2.3.1.41), encoded by U3Q_RS08335 and U3Q_RS08330.
- 6-methyl-3-oxo-heptanoyl-ACP + H+ + NADPH <-> 6-methyl-3-hydroxy-heptanoyl-ACP + NADP+ in the cytosol. 6-methyl-3-oxo-heptanoyl-ACPNADP+ oxidoreductase (EC 1.1.1.100), encoded by U3Q_RS09555.
- 6-methyl-trans-hept-2-enoyl-ACP + H+ + NADH -> 6-methyl-heptanoyl-ACP + NAD+ in the cytosol. 6-methyl-trans-hept-2-enoyl-ACPNAD+ oxidoreductase (A-specific) (EC 1.3.1.9), encoded by U3Q_RS08465.
- 6-methyl-heptanoyl-ACP + H+ + Malonyl-[acyl-carrier protein] -> 8-methyl-3-oxo-nonanoyl-ACP + acyl carrier protein + CO2 in the cytosol. 6-methyl-heptanoyl-ACPmalonyl-[acyl-carrier-protein] C-acyltransferase (decarboxylating) (EC 2.3.1.41), encoded by U3Q_RS08335 and U3Q_RS08330.
- 8-methyl-3-oxo-nonanoyl-ACP + H+ + NADPH <-> 8-methyl-3-hydroxy-nonanoyl-ACP + NADP+ in the cytosol. 8-methyl-3-oxo-nonanoyl-ACPNADP+ oxidoreductase (EC 1.1.1.100), encoded by U3Q_RS09555.
- 8-methyl-trans-non-2-enoyl-ACP + H+ + NADH -> 8-methyl-nonanoyl-ACP + NAD+ in the cytosol. 8-methyl-trans-non-2-enoyl-ACPNAD+ oxidoreductase (A-specific) (EC 1.3.1.9), encoded by U3Q_RS08465.
- 8-methyl-nonanoyl-ACP + H+ + Malonyl-[acyl-carrier protein] -> 10-methyl-3-oxo-undecanoyl-ACP + acyl carrier protein + CO2 in the cytosol. 8-methyl-nonanoyl-ACPmalonyl-[acyl-carrier-protein] C-acyltransferase (decarboxylating) (EC 2.3.1.41), encoded by U3Q_RS08330 and U3Q_RS08335.
- 10-methyl-3-oxo-undecanoyl-ACP + H+ + NADPH <-> 10-methyl-3-hydroxy-undecanoyl-ACP + NADP+ in the cytosol. 10-methyl-3-oxo-undecanoyl-ACPNADP+ oxidoreductase (EC 1.1.1.100), encoded by U3Q_RS09555.
- 2-methylcrotonoyl-CoA(4-) + H2O <-> (2S,3S)-3-hydroxy-2-methylbutanoyl-CoA(4-) in the cytosol. 2-Methylprop-2-enoyl-CoA (2-Methylbut-2-enoyl-CoA) (EC 4.2.1.17), encoded by U3Q_RS04920.
- (2S,3S)-3-hydroxy-2-methylbutanoyl-CoA(4-) + NAD+ <-> 2-methylacetoacetyl-CoA(4-) + H+ + NADH in the cytosol. 3-hydroxyacyl-CoA dehydrogenase (2-Methylacetoacetyl-CoA) (EC 1.1.1.35), encoded by (U3Q_RS04920 or U3Q_RS15395) and U3Q_RS04920.
- ATP + CoA + tetradecanoate (n-C14:0) -> AMP + Diphosphate + Tetradecanoyl-CoA (n-C14:0CoA) in the cytosol. Fatty-Acid- Coenzyme A Ligase (Tetradecanoate) (EC 6.2.1.3), encoded by U3Q_RS04665 or U3Q_RS04930 or U3Q_RS06560.
- ATP + CoA + Hexadecanoate (n-C16:0) -> AMP + Palmitoyl-CoA (n-C16:0CoA) + Diphosphate in the cytosol. C160 Fatty Acid Activation (EC 6.2.1.3), encoded by U3Q_RS04930 or U3Q_RS06560 or U3Q_RS04665.
- ATP + CoA + Hexadecenoate (n-C16:1) <-> AMP + Hexadecenoyl-CoA (n-C16:1CoA) + Diphosphate in the cytosol. Fatty-Acid- Coenzyme A Ligase (Hexadecenoate), encoded by U3Q_RS04665 or U3Q_RS06560 or U3Q_RS04930.
- ATP + CoA + octadecanoate (n-C18:0) -> AMP + Diphosphate + Stearoyl-CoA (n-C18:0CoA) in the cytosol. C180 Fatty Acid Activation (EC 6.2.1.3), encoded by U3Q_RS04665 or U3Q_RS06560 or U3Q_RS04930.
- ATP + CoA + octadecenoate (n-C18:1) -> AMP + Octadecenoyl-CoA (n-C18:1CoA) + Diphosphate in the cytosol. C181 Fatty Acid Activation (EC 6.2.1.3), encoded by U3Q_RS04665 or U3Q_RS04930 or U3Q_RS06560.
- ATP + CoA + Fatty acid (Anteiso-C15:0) <-> fa4coa,Anteiso-C15:0 CoA Anteisopentadecanoyl-CoA + AMP + Diphosphate in the cytosol. fatty-acid--CoA ligase (ANTEISO15) (EC 6.2.1.3), encoded by U3Q_RS04930 or U3Q_RS06560 or U3Q_RS04665.
- ATP + CoA + Fatty acid (Anteiso-C17:0) <-> fa12coa,Anteiso-C17:0 CoA Anteisoheptadecanoyl-CoA + AMP + Diphosphate in the cytosol. fatty-acid--CoA ligase (ANTEISO17) (EC 6.2.1.3), encoded by U3Q_RS04930 or U3Q_RS06560 or U3Q_RS04665.
- ATP + CoA + Fatty acid (Iso-C14:0) <-> AMP + fa1coa,Iso-C14:0 CoA Isotetradecanoyl-CoA + Diphosphate in the cytosol. fatty-acid--CoA ligase (ISO14) (EC 6.2.1.3), encoded by U3Q_RS04665 or U3Q_RS04930 or U3Q_RS06560.
- ATP + CoA + Fatty acid (Iso-C15:0) <-> AMP + fa3coa,Iso-C15:0 CoA Isopentadecanoyl-CoA + Diphosphate in the cytosol. fatty-acid--CoA ligase (ISO15) (EC 6.2.1.3), encoded by U3Q_RS06560 or U3Q_RS04930 or U3Q_RS04665.
- ATP + CoA + Fatty acid (iso-C16:0) <-> AMP + fa6coa,Iso-C16:0 CoA Isohexadecanoyl-CoA + Diphosphate in the cytosol. fatty-acid--CoA ligase (ISO16) (EC 6.2.1.3), encoded by U3Q_RS04665 or U3Q_RS06560 or U3Q_RS04930.
- ATP + CoA + Fatty acid (Iso-C17:0) <-> AMP + fa11coa, Iso-C17:0 CoA Isoheptadecanoyl-CoA + Diphosphate in the cytosol. fatty-acid--CoA ligase (ISO17) (EC 6.2.1.3), encoded by U3Q_RS06560 or U3Q_RS04930 or U3Q_RS04665.
- Acetoacetyl-CoA + H+ + NADH <-> (S)-3-hydroxybutanoyl-CoA(4-) + NAD+ in the cytosol. 3-hydroxyacyl-CoA dehydrogenase (acetoacetyl-CoA) (EC 1.1.1.35), encoded by (U3Q_RS04920 or U3Q_RS15395) and U3Q_RS04920.
- 3-Oxohexanoyl-CoA + H+ + NADH <-> (S)-3-Hydroxyhexanoyl-CoA + NAD+ in the cytosol. 3-hydroxyacyl-CoA dehydrogenase (3-oxohexanoyl-CoA) (EC 1.1.1.35), encoded by U3Q_RS04920 and (U3Q_RS15395 or U3Q_RS04920).
- 3-Oxooctanoyl-CoA + H+ + NADH <-> (S)-3-Hydroxyoctanoyl-CoA + NAD+ in the cytosol. 3-hydroxyacyl-CoA dehydrogenase (3-oxooctanoyl-CoA) (EC 1.1.1.35), encoded by (U3Q_RS15395 or U3Q_RS04920) and U3Q_RS04920.
- 3-Oxodecanoyl-CoA + H+ + NADH <-> (S)-3-Hydroxydecanoyl-CoA + NAD+ in the cytosol. 3-hydroxyacyl-CoA dehydrogenase (3-oxodecanoyl-CoA) (EC 1.1.1.35), encoded by U3Q_RS04920 and (U3Q_RS04920 or U3Q_RS15395).
- 3-Oxododecanoyl-CoA + H+ + NADH <-> (S)-3-Hydroxydodecanoyl-CoA + NAD+ in the cytosol. 3-hydroxyacyl-CoA dehydrogenase (3-oxododecanoyl-CoA) (EC 1.1.1.35), encoded by U3Q_RS04920 and (U3Q_RS15395 or U3Q_RS04920).
- 3-Oxotetradecanoyl-CoA + H+ + NADH <-> (S)-3-Hydroxytetradecanoyl-CoA + NAD+ in the cytosol. 3-hydroxyacyl-CoA dehydrogenase (3-oxotetradecanoyl-CoA) (EC 1.1.1.35), encoded by (U3Q_RS15395 or U3Q_RS04920) and U3Q_RS04920.
- 3-oxopalmitoyl-CoA(4-) + H+ + NADH <-> (S)-3-Hydroxyhexadecanoyl-CoA + NAD+ in the cytosol. 3-hydroxyacyl-CoA dehydrogenase (3-oxohexadecanoyl-CoA) (EC 1.1.1.35), encoded by U3Q_RS04920 and (U3Q_RS15395 or U3Q_RS04920).
- (3S)-3-Hydroxyadipyl-CoA + NAD+ -> H+ + NADH + 3-Oxoadipyl-CoA in the cytosol. 3-hydroxyadipyl-CoA dehydrogenase (NADH) (EC 1.1.1.35), encoded by (U3Q_RS04920 or U3Q_RS15395) and U3Q_RS04920.
- Acetyl-ACP + H+ + Malonyl-[acyl-carrier protein] -> acyl carrier protein + Acetoacetyl-ACP + CO2 in the cytosol. beta-ketoacyl-ACP synthase (EC 2.3.1.41), encoded by U3Q_RS08330 and U3Q_RS08335.
- Acetoacetyl-ACP + H+ + NADPH <-> (3R)-3-Hydroxyacyl-[acyl-carrier protein] + NADP+ in the cytosol. 3-oxoacyl-[acyl-carrier-protein] reductase (n-C4:0) (EC 1.1.1.100), encoded by U3Q_RS09555.
- (3R)-3-Hydroxyacyl-[acyl-carrier protein] -> But-2-enoyl-[acyl-carrier protein] + H2O in the cytosol. 3-hydroxyacyl-[acyl-carrier-protein] dehydratase (n-C4:0) (EC 4.2.1.59), no gene assigned.
- But-2-enoyl-[acyl-carrier protein] + H+ + NADH -> Butyryl-ACP (n-C4:0ACP) + NAD+ in the cytosol. enoyl-[acyl-carrier-protein] reductase (NADH) (n-C4:0) (EC 1.3.1.9), encoded by U3Q_RS08465.
- Butyryl-ACP (n-C4:0ACP) + H+ + Malonyl-[acyl-carrier protein] -> 3-Oxohexanoyl-[acyl-carrier protein] + acyl carrier protein + CO2 in the cytosol. 3-oxoacyl-[acyl-carrier-protein] synthase (n-C6:0) (EC 2.3.1.41), encoded by U3Q_RS08335 and U3Q_RS08330.
- 3-Oxohexanoyl-[acyl-carrier protein] + H+ + NADPH <-> (R)-3-Hydroxyhexanoyl-[acyl-carrier protein] + NADP+ in the cytosol. 3-oxoacyl-[acyl-carrier-protein] reductase (n-C6:0) (EC 1.1.1.100), encoded by U3Q_RS09555.
- (R)-3-Hydroxyhexanoyl-[acyl-carrier protein] -> H2O + trans-Hex-2-enoyl-[acyl-carrier protein] in the cytosol. 3-hydroxyacyl-[acyl-carrier-protein] dehydratase (n-C6:0) (EC 4.2.1.59), no gene assigned.
- H+ + NADH + trans-Hex-2-enoyl-[acyl-carrier protein] -> Hexanoyl-ACP (n-C6:0ACP) + NAD+ in the cytosol. enoyl-[acyl-carrier-protein] reductase (NADH) (n-C6:0) (EC 1.3.1.9), encoded by U3Q_RS08465.
- H+ + Hexanoyl-ACP (n-C6:0ACP) + Malonyl-[acyl-carrier protein] -> 3-Oxooctanoyl-[acyl-carrier protein] + acyl carrier protein + CO2 in the cytosol. 3-oxoacyl-[acyl-carrier-protein] synthase (n-C8:0) (EC 2.3.1.41), encoded by U3Q_RS08335 and U3Q_RS08330.
- 3-Oxooctanoyl-[acyl-carrier protein] + H+ + NADPH <-> (R)-3-Hydroxyoctanoyl-[acyl-carrier protein] + NADP+ in the cytosol. 3-oxoacyl-[acyl-carrier-protein] reductase (n-C8:0) (EC 1.1.1.100), encoded by U3Q_RS09555.
- (R)-3-Hydroxyoctanoyl-[acyl-carrier protein] -> H2O + trans-Oct-2-enoyl-[acyl-carrier protein] in the cytosol. 3-hydroxyacyl-[acyl-carrier-protein] dehydratase (n-C8:0) (EC 4.2.1.59), no gene assigned.
- H+ + NADH + trans-Oct-2-enoyl-[acyl-carrier protein] -> NAD+ + Octanoyl-ACP (n-C8:0ACP) in the cytosol. enoyl-[acyl-carrier-protein] reductase (NADH) (n-C8:0) (EC 1.3.1.9), encoded by U3Q_RS08465.
- H+ + Malonyl-[acyl-carrier protein] + Octanoyl-ACP (n-C8:0ACP) -> 3-Oxodecanoyl-[acyl-carrier protein] + acyl carrier protein + CO2 in the cytosol. 3-oxoacyl-[acyl-carrier-protein] synthase (n-C10:0) (EC 2.3.1.41), encoded by U3Q_RS08330 and U3Q_RS08335.
- 3-Oxodecanoyl-[acyl-carrier protein] + H+ + NADPH <-> (R)-3-Hydroxydecanoyl-[acyl-carrier protein] + NADP+ in the cytosol. 3-oxoacyl-[acyl-carrier-protein] reductase (n-C10:0) (EC 1.1.1.100), encoded by U3Q_RS09555.
- (R)-3-Hydroxydecanoyl-[acyl-carrier protein] -> H2O + trans-Dec-2-enoyl-[acyl-carrier protein] in the cytosol. 3-hydroxyacyl-[acyl-carrier-protein] dehydratase (n-C10:0) (EC 4.2.1.59), no gene assigned.
- H+ + NADH + trans-Dec-2-enoyl-[acyl-carrier protein] -> Decanoyl-ACP (n-C10:0ACP) + NAD+ in the cytosol. enoyl-[acyl-carrier-protein] reductase (NADH) (n-C10:0) (EC 1.3.1.9), encoded by U3Q_RS08465.
- Decanoyl-ACP (n-C10:0ACP) + H+ + Malonyl-[acyl-carrier protein] -> 3-Oxododecanoyl-[acyl-carrier protein] + acyl carrier protein + CO2 in the cytosol. 3-oxoacyl-[acyl-carrier-protein] synthase (n-C12:0) (EC 2.3.1.41), encoded by U3Q_RS08330 and U3Q_RS08335.
- 3-Oxododecanoyl-[acyl-carrier protein] + H+ + NADPH <-> (R)-3-Hydroxydodecanoyl-[acyl-carrier protein] + NADP+ in the cytosol. 3-oxoacyl-[acyl-carrier-protein] reductase (n-C12:0) (EC 1.1.1.100), encoded by U3Q_RS09555.
- (R)-3-Hydroxydodecanoyl-[acyl-carrier protein] -> H2O + trans-Dodec-2-enoyl-[acyl-carrier protein] in the cytosol. 3-hydroxyacyl-[acyl-carrier-protein] dehydratase (n-C12:0) (EC 4.2.1.59), no gene assigned.
- H+ + NADH + trans-Dodec-2-enoyl-[acyl-carrier protein] -> Dodecanoyl-ACP (n-C12:0ACP) + NAD+ in the cytosol. enoyl-[acyl-carrier-protein] reductase (NADH) (n-C12:0) (EC 1.3.1.9), encoded by U3Q_RS08465.
- Dodecanoyl-ACP (n-C12:0ACP) + H+ + Malonyl-[acyl-carrier protein] -> 3-Oxotetradecanoyl-[acyl-carrier protein] + acyl carrier protein + CO2 in the cytosol. 3-oxoacyl-[acyl-carrier-protein] synthase (n-C14:0) (EC 2.3.1.41), encoded by U3Q_RS08335 and U3Q_RS08330.
- 3-Oxotetradecanoyl-[acyl-carrier protein] + H+ + NADPH <-> (R)-3-Hydroxytetradecanoyl-[acyl-carrier protein] + NADP+ in the cytosol. 3-oxoacyl-[acyl-carrier-protein] reductase (n-C14:0) (EC 1.1.1.100), encoded by U3Q_RS09555.
- (R)-3-Hydroxytetradecanoyl-[acyl-carrier protein] -> H2O + trans-Tetradec-2-enoyl-[acyl-carrier protein] in the cytosol. 3-hydroxyacyl-[acyl-carrier-protein] dehydratase (n-C14:0) (EC 4.2.1.59), no gene assigned.
- H+ + NADH + trans-Tetradec-2-enoyl-[acyl-carrier protein] -> Myristoyl-ACP (n-C14:0ACP) + NAD+ in the cytosol. enoyl-[acyl-carrier-protein] reductase (NADH) (n-C14:0) (EC 1.3.1.9), encoded by U3Q_RS08465.
- H+ + Malonyl-[acyl-carrier protein] + Myristoyl-ACP (n-C14:0ACP) -> 3-Oxohexadecanoyl-[acyl-carrier protein] + acyl carrier protein + CO2 in the cytosol. 3-oxoacyl-[acyl-carrier-protein] synthase (n-C16:0) (EC 2.3.1.41), encoded by U3Q_RS08330 and U3Q_RS08335.
- 3-Oxohexadecanoyl-[acyl-carrier protein] + H+ + NADPH <-> R-3-hydroxypalmitoyl-[acyl-carrier protein] + NADP+ in the cytosol. 3-oxoacyl-[acyl-carrier-protein] reductase (n-C16:0) (EC 1.1.1.100), encoded by U3Q_RS09555.
- R-3-hydroxypalmitoyl-[acyl-carrier protein] -> H2O + trans-Hexadec-2-enoyl-[acyl-carrier protein] in the cytosol. 3-hydroxyacyl-[acyl-carrier-protein] dehydratase (n-C16:0) (EC 4.2.1.59), no gene assigned.
- H+ + NADH + trans-Hexadec-2-enoyl-[acyl-carrier protein] -> NAD+ + Palmitoyl-ACP (n-C16:0ACP) in the cytosol. enoyl-[acyl-carrier-protein] reductase (NADH) (n-C16:0) (EC 1.3.1.9), encoded by U3Q_RS08465.
- H+ + Malonyl-[acyl-carrier protein] + Palmitoyl-ACP (n-C16:0ACP) -> 3-Oxooctadecanoyl-[acyl-carrier protein] + acyl carrier protein + CO2 in the cytosol. 3-oxoacyl-[acyl-carrier-protein] synthase (n-C18:0) (EC 2.3.1.41), encoded by U3Q_RS08335 and U3Q_RS08330.
- 3-Oxooctadecanoyl-[acyl-carrier protein] + H+ + NADPH <-> (R)-3-Hydroxyoctadecanoyl-[acyl-carrier protein] + NADP+ in the cytosol. 3-oxoacyl-[acyl-carrier-protein] reductase (n-C18:0) (EC 1.1.1.100), encoded by U3Q_RS09555.
- (R)-3-Hydroxyoctadecanoyl-[acyl-carrier protein] -> H2O + trans-octadec-2-enoyl-[acyl-carrier protein] in the cytosol. 3-hydroxyacyl-[acyl-carrier-protein] dehydratase (n-C18:0) (EC 4.2.1.59), no gene assigned.
- H+ + NADH + trans-octadec-2-enoyl-[acyl-carrier protein] -> NAD+ + Octadecanoyl-ACP (n-C18:0ACP) in the cytosol. enoyl-[acyl-carrier-protein] reductase (NADH) (n-C18:0) (EC 1.3.1.9), encoded by U3Q_RS08465.